Cardiolipin Biosynthesis CL(8:0/13:0/i-13:0/i-13:0) (SMP0671170)

Organism: Rattus norvegicus
Category: Metabolite Pathway / Metabolic
Propagated by homology from SMP0228749

Summary
Cardiolipin (CL) is an important component of the inner mitochondrial membrane where it constitutes about 20% of the total lipid composition. It is essential for the optimal function of numerous enzymes that are involved in mitochondrial energy metabolism (Wikipedia). Cardiolipin biosynthesis occurs mainly in the mitochondria, but there also exists an alternative synthesis route for CDP-diacylglycerol that takes place in the endoplasmic reticulum. This second route may supplement this pathway. All membrane-localized enzymes are coloured dark green in the image. First, dihydroxyacetone phosphate (or glycerone phosphate) from glycolysis is used by the cytosolic enzyme glycerol-3-phosphate dehydrogenase [NAD(+)] to synthesize sn-glycerol 3-phosphate. Second, the mitochondrial outer membrane enzyme glycerol-3-phosphate acyltransferase esterifies an acyl-group to the sn-1 position of sn-glycerol 3-phosphate to form 1-acyl-sn-glycerol 3-phosphate (lysophosphatidic acid or LPA). Third, the enzyme 1-acyl-sn-glycerol-3-phosphate acyltransferase converts LPA into phosphatidic acid (PA or 1,2-diacyl-sn-glycerol 3-phosphate) by esterifying an acyl-group to the sn-2 position of the glycerol backbone. PA is then transferred to the inner mitochondrial membrane to continue cardiolipin synthesis. Fourth, magnesium-dependent phosphatidate cytidylyltransferase catalyzes the conversion of PA into CDP-diacylglycerol. Fifth, CDP-diacylglycerol--glycerol-3-phosphate 3-phosphatidyltransferase synthesizes phosphatidylglycerophosphate (PGP). Sixth, phosphatidylglycerophosphatase and protein-tyrosine phosphatase dephosphorylates PGP to form phosphatidylglycerol (PG). Last, cardiolipin synthase catalyzes the synthesis of cardiolipin by transferring a phosphatidyl group from a second CDP-diacylglycerol to PG. It requires a divalent metal cation cofactor.

References
PMID 15057822, PMID 22673903, PMID 15489334, PMID 15632090